Inositol phosphate metabolism in Streptococcus pneumoniae GA47760
Subsystem of AGORA2 Streptococcus pneumoniae GA47760, a genome-scale metabolic model of Streptococcus pneumoniae GA47760, version 2.01. It holds 3 reactions and 1 gene.

1. Myo-Inositol 1-Phosphatase, EC 3.1.3.25
   H2O + 1D-myo-inositol 1-phosphate(2-) => myo-inositol + phosphate  (cytosol)
   Genes: CN41_RS09110
   Rhea 27673; KEGG R01185; MetaNetX MNXR101570

2. Myo-Inositol 3-Phosphatase, EC 3.1.3.25
   H2O + 1D-myo-inositol 3-phosphate(2-) => myo-inositol + phosphate  (cytosol)
   Genes: CN41_RS09110
   Rhea 30742; KEGG R01187; MetaNetX MNXR101574

3. Myo-Inositol 4-Phosphatase, EC 3.1.3.25
   H2O + 1D-myo-inositol 4-phosphate(2-) => myo-inositol + phosphate  (cytosol)
   Genes: CN41_RS09110
   Rhea 30738; KEGG R01186; MetaNetX MNXR101579